BY (cumbof/muODE): 3-methylbutanol biosynthesis (engineered)
Organism: an organism or community that the file does not name
28 reactions and 9 genes.

1. Ethanol:NAD+ oxidoreductase, EC 1.1.1.1
   NAD + Ethanol ⇌ H+ + NADH + Acetaldehyde  (cytosol)
   Genes: CM170637_1_3804

2. (2R,3S)-3-methylmalate:NAD+ oxidoreductase, EC 1.1.1.85
   NAD + D-erythro-3-Methylmalate → CO2 + NADH + 2-Oxobutyrate  (cytosol)
   Genes: CM170637_1_4907

3. Glycerol:NAD+ oxidoreductase, EC 1.1.1.21
   NAD + Glycerol ⇌ H+ + NADH + D-Glyceraldehyde  (cytosol)
   Genes: CM170637_1_2905 or CM170637_1_3804 or CM170637_1_387

4. acetyl-CoA:3-methyl-2-oxobutanoate C-acetyltransferase (thioester-hydrolysing, carboxymethyl-forming), EC 2.3.3.13
   H2O + Acetyl-CoA + 3-Methyl-2-oxobutanoate → H+ + CoA + 2-Isopropylmalate  (cytosol)
   Genes: CM170637_1_4908 or CM170637_1_4911

5. 2-Isopropylmalate hydro-lyase, EC 4.2.1.33
   2-Isopropylmalate ⇌ H2O + 2-Isopropylmaleate  (cytosol)
   Genes: CM170637_1_4909 and (CM170637_1_4910 or CM170637_1_4982)

6. 3-Isopropylmalate hydro-lyase, EC 4.2.1.33
   3-Isopropylmalate ⇌ H2O + 2-Isopropylmaleate  (cytosol)
   Genes: CM170637_1_4909 and (CM170637_1_4910 or CM170637_1_4982)

7. 3-isopropylmalate dehydratase, EC 4.2.1.33
   2-Isopropylmalate ⇌ 3-Isopropylmalate  (cytosol)
   Genes: CM170637_1_4909 and (CM170637_1_4910 or CM170637_1_4982)

8. 3-Isopropylmalate:NAD+ oxidoreductase, EC 1.1.1.85
   NAD + 3-Isopropylmalate ⇌ H+ + NADH + 2-isopropyl-3-oxosuccinate  (cytosol)
   Genes: CM170637_1_4907

9. 2-Oxo-4-methyl-3-carboxypentanoate decarboxylation, EC 1.1.1.85
   H+ + 2-isopropyl-3-oxosuccinate → CO2 + 4MOP  (cytosol)

10. 4-Methyl-2-oxopentanoate decarboxylase, EC 4.1.1.72
   H+ + 4MOP → CO2 + 3-Methylbutanal  (cytosol)

11. 3-Methylbutanol:NAD(P) oxidoreductase, EC 1.1.1.1
   NAD + Isoamyl alcohol ⇌ H+ + NADH + 3-Methylbutanal  (cytosol)
   Genes: CM170637_1_3804

12. 3-isopropylmalate dehydrogenase, EC 1.1.1.85
   NAD + 3-Isopropylmalate → CO2 + NADH + 4MOP  (cytosol)
   Genes: CM170637_1_4907

13. Retinol:NAD+ oxidoreductase, EC 1.1.1.1
   NAD + Retinol ⇌ H+ + NADH + Retinal  (cytosol)
   Genes: CM170637_1_3804

14. (R)-Mevalonate:NAD+ oxidoreductase, EC 1.1.1.1
   NADH + Mevaldate → NAD + Mevalonic acid  (cytosol)
   Genes: CM170637_1_3804

15. Propane-1,3-diol:NAD+ 1-oxidoreductase, EC 1.1.1.202
   H+ + NADH + Propanal ⇌ NAD + Optal  (cytosol)
   Genes: CM170637_1_3804

16. Phenylethylalcohol:NAD+ oxidoreductase, EC 1.1.1.1
   NAD + 2-phenylethanol ⇌ H+ + NADH + alpha-Tolualdehyde  (cytosol)
   Genes: CM170637_1_3804

17. (3S)-3-Methyl-2-oxopentanoate carboxy-lyase, EC 4.1.1.72
   H+ + 3MOP → CO2 + 2-Methylbutanal  (cytosol)

18. 4-Hydroxyphenylethanol:NAD+ oxidoreductase, EC 1.1.1.1
   NAD + Tyrosol ⇌ H+ + NADH + 4-Hydroxyphenylacetaldehyde  (cytosol)
   Genes: CM170637_1_3804

19. rxn03282, EC 1.1.1.1
   NAD + 5beta-Cholestane-3alpha,7alpha,26-triol ⇌ H+ + NADH + 3alpha,7alpha-Dihydroxy-5beta-cholestan-26-al  (cytosol)
   Genes: CM170637_1_3804

20. 3,4-Dihydroxyphenylethyleneglycol:NAD+ oxidoreductase, EC 1.1.1.1
   NAD + 3,4-Dihydroxyphenylethyleneglycol ⇌ H+ + NADH + 3,4-Dihydroxymandelaldehyde  (cytosol)
   Genes: CM170637_1_3804

21. 1-hydroxymethylnaphthalene:NAD+ oxidoreductase, EC 1.1.1.1
   NAD + 1-Naphthalenemethanol ⇌ H+ + NADH + 1-Naphthaldehyde  (cytosol)
   Genes: CM170637_1_3804

22. (2-naphthyl)methanol:NAD+ oxidoreductase, EC 1.1.1.1
   NAD + (2-Naphthyl)methanol ⇌ H+ + NADH + 2-Naphthaldehyde  (cytosol)
   Genes: CM170637_1_3804

23. Trichloroethanol:NAD+ oxidoreductase, EC 1.1.1.1
   H+ + NADH + Chloral hydrate → H2O + NAD + Trichloroethanol  (cytosol)
   Genes: CM170637_1_3804

24. alcophosphamide:NAD+ oxidoreductase, EC 1.1.1.1
   H+ + NADH + Aldophosphamide ⇌ NAD + Alcophosphamide  (cytosol)
   Genes: CM170637_1_3804

25. 2-phenyl-1,3-propanediol monocarbamate:NAD+ oxidoreductase, EC 1.1.1.1
   NAD + 2-Phenyl-1,3-propanediol monocarbamate ⇌ H+ + NADH + 3-Carbamoyl-2-phenylpropionaldehyde  (cytosol)
   Genes: CM170637_1_3804

26. 4-hydroxy-5-phenyltetrahydro-1,3-oxazin-2-one:NAD+ oxidoreductase, EC 1.1.1.1
   NAD + 4-Hydroxy-5-phenyltetrahydro-1,3-oxazin-2-one ⇌ H+ + NADH + 5-Phenyl-1,3-oxazinane-2,4-dione  (cytosol)
   Genes: CM170637_1_3804

27. trans-3-Chloro-2-propene-1-ol:NAD+ oxidoreductase, EC 1.1.1.1
   NAD + trans-3-Chloro-2-propene-1-ol ⇌ H+ + NADH + 3-Chloroallyl aldehyde  (cytosol)
   Genes: CM170637_1_3804

28. cis-3-Chloro-2-propene-1-ol:NAD+ oxidoreductase, EC 1.1.1.1
   NAD + cis-3-Chloro-2-propene-1-ol ⇌ H+ + NADH + cis-3-Chloroallyl aldehyde  (cytosol)
   Genes: CM170637_1_3804